Glycolysis / Gluconeogenesis in an organism or community that the file does not name
Subsystem of GCF_022693485.1 (pascalaldo/bigg_models_data), a genome-scale metabolic model of an organism or community that the file does not name. It holds 25 reactions and 39 genes.
The model file names no subsystems; reactions are grouped by the subsystem or pathway that their identifiers have in BiGG, VMH, KEGG or MetaCyc, so a group may be only a fragment of its pathway.

- H2O + Salicin 6-phosphate <=> 2-(Hydroxymethyl)phenol + D-Glucose 6-phosphate in the cytosol. 6-phospho-beta-glucosidase (EC 3.2.1.86), encoded by CLOINNGCF_022693485_03545.
- D-Glucose 6-phosphate + H2O => D-Glucose + Phosphate in the cytosol. Glucose-6-phosphate phosphatase (EC 3.1.3.58, 3.1.3.9), encoded by CLOINNGCF_022693485_01335 or CLOINNGCF_022693485_04745 or CLOINNGCF_022693485_13025 or CLOINNGCF_022693485_18500.
- D-Glucose (glc__bD_c) <=> D-Glucose (glc__D_c) in the cytosol. Aldose 1-epimerase (glucose), encoded by CLOINNGCF_022693485_00650.
- Alpha D-glucose <=> D-Glucose in the cytosol. GalMr_2, encoded by CLOINNGCF_022693485_09215.
- ATP + D-Glucose => ADP + D-Glucose 6-phosphate + H+ in the cytosol. Hexokinase (D-glucose:ATP) (EC 2.7.1.1, 2.7.1.2), encoded by CLOINNGCF_022693485_04830 or CLOINNGCF_022693485_12960.
- D-Glucose 6-phosphate <=> D-Fructose 6-phosphate in the cytosol. Glucose-6-phosphate isomerase (EC 5.3.1.9), encoded by CLOINNGCF_022693485_00450 or CLOINNGCF_022693485_12015.
- Beta D glucose 6 phosphate <=> D-Fructose 6-phosphate in the cytosol. Glucose 6 phosphate isomerase (EC 5.3.1.9), encoded by CLOINNGCF_022693485_12015.
- ATP + D-Fructose 6-phosphate => ADP + D-Fructose 1,6-bisphosphate + H+ in the cytosol. Phosphofructokinase (EC 2.7.1.11), encoded by CLOINNGCF_022693485_10970 or CLOINNGCF_022693485_12895.
- D-Fructose 1,6-bisphosphate <=> Dihydroxyacetone phosphate + Glyceraldehyde 3-phosphate in the cytosol. Fructose-bisphosphate aldolase (EC 4.1.2.13), encoded by CLOINNGCF_022693485_01985 or CLOINNGCF_022693485_03355 or CLOINNGCF_022693485_03530 or CLOINNGCF_022693485_03680 or CLOINNGCF_022693485_05515 or CLOINNGCF_022693485_05570 or CLOINNGCF_022693485_17965 or CLOINNGCF_022693485_22875.
- Dihydroxyacetone phosphate <=> Glyceraldehyde 3-phosphate in the cytosol. Triose-phosphate isomerase (EC 5.3.1.1), encoded by CLOINNGCF_022693485_05780 or CLOINNGCF_022693485_05785.
- Glyceraldehyde 3-phosphate + Nicotinamide adenine dinucleotide + Phosphate <=> 3-Phospho-D-glyceroyl phosphate + H+ + Nicotinamide adenine dinucleotide - reduced in the cytosol. Glyceraldehyde-3-phosphate dehydrogenase (EC 1.2.1.12, 1.2.1.59), encoded by CLOINNGCF_022693485_15150.
- 3-Phospho-D-glyceroyl phosphate + H+ + Nicotinamide adenine dinucleotide phosphate - reduced => Glyceraldehyde 3-phosphate + Nicotinamide adenine dinucleotide phosphate + Phosphate in the cytosol. Glyceraldehyde-3-phosphate dehydrogenase (NAD(P)+) (phosphorylating) (EC 1.2.1.13, 1.2.1.59), encoded by CLOINNGCF_022693485_15150.
- 3-Phospho-D-glycerate + ATP <=> 3-Phospho-D-glyceroyl phosphate + ADP in the cytosol. Phosphoglycerate kinase (EC 2.7.2.3), encoded by CLOINNGCF_022693485_05785.
- D-Fructose 1,6-bisphosphate + H2O => D-Fructose 6-phosphate + Phosphate in the cytosol. Fructose-bisphosphatase (EC 3.1.3.11), encoded by CLOINNGCF_022693485_09190.
- Alpha-D-glucose 6 phosphate <=> D-Fructose 6-phosphate in the cytosol. Glucose-6-phosphateisomerase,glycosome, encoded by CLOINNGCF_022693485_12015.
- D-Glycerate 2-phosphate <=> H2O + Phosphoenolpyruvate in the cytosol. Enolase (EC 4.2.1.11), encoded by CLOINNGCF_022693485_15090.
- ADP + H+ + Phosphoenolpyruvate => ATP + Pyruvate in the cytosol. Pyruvate kinase (EC 2.7.1.40), encoded by CLOINNGCF_022693485_06630 or CLOINNGCF_022693485_12900.
- L-Lactate + Nicotinamide adenine dinucleotide <=> H+ + Nicotinamide adenine dinucleotide - reduced + Pyruvate in the cytosol. L-lactate dehydrogenase (EC 1.1.1.27), encoded by CLOINNGCF_022693485_20160.
- Coenzyme A + 2 Oxidized ferredoxin + Pyruvate => Acetyl-CoA + CO2 + 2 Reduced ferredoxin + H+ in the cytosol. Pyruvate-ferredoxin oxidoreductase (EC 1.2.7.1, 1.2.7.11), encoded by CLOINNGCF_022693485_09085.
- D-Glucose 1-phosphate + H2O => D-Glucose + Phosphate in the cytosol. Glucose-1-phosphatase (EC 3.1.3.10), encoded by CLOINNGCF_022693485_01335 or CLOINNGCF_022693485_05345 or CLOINNGCF_022693485_09190.
- ATP + D-Glucose 1-phosphate + H+ => ADPglucose + Diphosphate in the cytosol. Glucose-1-phosphate adenylyltransferase (EC 2.7.7.27), encoded by CLOINNGCF_022693485_01855 or CLOINNGCF_022693485_01860 or CLOINNGCF_022693485_02405 or (CLOINNGCF_022693485_01855 and CLOINNGCF_022693485_01860).
- ATP + Alpha D-glucose => ADP + Alpha-D-glucose 6 phosphate + H+ in the cytosol. Glucokinase/hexokinase (glc-A), encoded by CLOINNGCF_022693485_04830.
- D-Glycerate 2-phosphate <=> 3-Phospho-D-glycerate in the cytosol. Phosphoglycerate mutase (EC 5.4.2.1, 5.4.2.11, 5.4.2.12), encoded by CLOINNGCF_022693485_03410 or CLOINNGCF_022693485_04870 or CLOINNGCF_022693485_12195 or CLOINNGCF_022693485_18260.
- Glycogen C6H10O5 => Branching glycogen in the cytosol. 1,4-alpha-glucan branching enzyme (glycogen -> bglycogen) (EC 2.4.1.18), encoded by CLOINNGCF_022693485_21845.
- Branching glycogen => Glycogen C6H10O5 in the cytosol. Glycogen debranching enzyme (bglycogen -> glycogen) (EC 2.4.1.18), no gene assigned.

Genes: CLOINNGCF_022693485_03545, CLOINNGCF_022693485_15090, CLOINNGCF_022693485_01985, CLOINNGCF_022693485_03355, CLOINNGCF_022693485_03530, CLOINNGCF_022693485_03680, CLOINNGCF_022693485_05515, CLOINNGCF_022693485_05570, CLOINNGCF_022693485_17965, CLOINNGCF_022693485_22875, CLOINNGCF_022693485_09190, CLOINNGCF_022693485_01335, CLOINNGCF_022693485_05345, CLOINNGCF_022693485_12015, CLOINNGCF_022693485_04745, CLOINNGCF_022693485_13025, CLOINNGCF_022693485_18500, CLOINNGCF_022693485_00650, CLOINNGCF_022693485_15150, CLOINNGCF_022693485_21845, CLOINNGCF_022693485_01855, CLOINNGCF_022693485_01860, CLOINNGCF_022693485_02405, CLOINNGCF_022693485_04830, CLOINNGCF_022693485_09215, CLOINNGCF_022693485_12960, CLOINNGCF_022693485_20160, CLOINNGCF_022693485_10970, CLOINNGCF_022693485_12895, CLOINNGCF_022693485_00450, CLOINNGCF_022693485_05785, CLOINNGCF_022693485_03410, CLOINNGCF_022693485_04870, CLOINNGCF_022693485_12195, CLOINNGCF_022693485_18260, CLOINNGCF_022693485_09085, CLOINNGCF_022693485_06630, CLOINNGCF_022693485_12900, CLOINNGCF_022693485_05780